Transport in Escherichia coli (genome 562.46712)
Subsystem of BiGGr 562_46712, a genome-scale metabolic model of Escherichia coli (genome 562.46712). It holds 132 reactions and 101 genes.
The model file names no subsystems; reactions are grouped by the subsystem or pathway that their identifiers have in BiGG, VMH, KEGG or MetaCyc, so a group may be only a fragment of its pathway.

1. N-acetylmuramate transport via diffusion (extracellular to periplasm)
   N-Acetylmuramate [extracellular space] → N-Acetylmuramate [periplasm]
   Genes: HACGFLCL_04556 or HACGFLCL_03765 or HACGFLCL_02953 or HACGFLCL_01690

2. N-acetylmuramate transport via PEP:Pyr PTS (periplasm)
   N-Acetylmuramate [periplasm] + phosphonatoenolpyruvate [cytosol] → N-acetyl-beta-muramate 6-phosphate [cytosol] + pyruvate [cytosol]
   Genes: HACGFLCL_01422 and HACGFLCL_01423 and HACGFLCL_01424 and HACGFLCL_01411

3. Nitrate reductase (Ubiquinol-8)
   nitrate [periplasm] + ubiquinol-8 [cytosol] → H2O [periplasm] + nitrite [periplasm] + ubiquinone-8 [cytosol]
   Genes: HACGFLCL_01701 and HACGFLCL_01704 and HACGFLCL_01702 and HACGFLCL_01700 and HACGFLCL_01703

4. Nitrite Reductase (Menaquinole-8, periplasm)
   2 hydron [periplasm] + 3 menaquinol-8 [cytosol] + nitrite [periplasm] → 2 H2O [periplasm] + 3 menaquinone-8 [cytosol] + ammonium [periplasm]
   Genes: HACGFLCL_05143 and HACGFLCL_05142 and HACGFLCL_05141 and HACGFLCL_05140

5. DsbA protein reoxidation reaction (anaerobic)
   Periplasmic protein disulfide isomerase I (reduced) [periplasm] + menaquinone-8 [cytosol] → Periplasmic protein disulfide isomerase I (oxidized) [periplasm] + menaquinol-8 [cytosol]
   Genes: HACGFLCL_03183 and HACGFLCL_05392

6. Nitrate reductase (Menaquinol-8) (periplasm)
   2 hydron [cytosol] + menaquinol-8 [cytosol] + nitrate [cytosol] → H2O [cytosol] + 2 hydron [periplasm] + menaquinone-8 [cytosol] + nitrite [cytosol]
   Genes: (HACGFLCL_02876 and HACGFLCL_02875 and HACGFLCL_02877 and HACGFLCL_02878) or (HACGFLCL_03145 and HACGFLCL_03142 and HACGFLCL_03143 and HACGFLCL_03144)

7. Coprogen transport via ton system (extracellular)
   Coprogen [extracellular space] + hydron [periplasm] → Coprogen [periplasm] + hydron [cytosol]
   Genes: HACGFLCL_03420 and HACGFLCL_03119 and HACGFLCL_00806 and HACGFLCL_00805

8. Coprogen transport via ABC system (periplasm)
   ATP(4-) [cytosol] + Coprogen [periplasm] + H2O [cytosol] → ADP(3-) [cytosol] + Coprogen [cytosol] + hydron [cytosol] + phosphate [cytosol]
   Genes: HACGFLCL_04671 and HACGFLCL_04669 and HACGFLCL_04670

9. Nitrate reductase (Ubiquinol-8) (periplasm)
   2 hydron [cytosol] + nitrate [cytosol] + ubiquinol-8 [cytosol] → H2O [cytosol] + 2 hydron [periplasm] + nitrite [cytosol] + ubiquinone-8 [cytosol]
   Genes: (HACGFLCL_02876 and HACGFLCL_02875 and HACGFLCL_02877 and HACGFLCL_02878) or (HACGFLCL_03145 and HACGFLCL_03142 and HACGFLCL_03143 and HACGFLCL_03144)

10. Fe-enterobactin transport via ton system (extracellular)
   Fe-enterobactin [extracellular space] + hydron [periplasm] → Fe-enterobactin [periplasm] + hydron [cytosol]
   Genes: HACGFLCL_04167 and HACGFLCL_03119 and HACGFLCL_00806 and HACGFLCL_00805

11. Fe-enterobactin transport via ABC system (periplasm)
   ATP(4-) [cytosol] + Fe-enterobactin [periplasm] + H2O [cytosol] → ADP(3-) [cytosol] + Fe-enterobactin [cytosol] + hydron [cytosol] + phosphate [cytosol]
   Genes: HACGFLCL_04161 and HACGFLCL_04158 and HACGFLCL_04160 and HACGFLCL_04162

12. thymidine transport in via proton symport (periplasm)
   hydron [periplasm] + thymidine [periplasm] ⇌ hydron [cytosol] + thymidine [cytosol]
   Genes: GAP

13. adenosine transport in via proton symport (periplasm)
   adenosine [periplasm] + hydron [periplasm] ⇌ adenosine [cytosol] + hydron [cytosol]
   Genes: GAP

14. cytidine transport in via proton symport (periplasm)
   cytidine [periplasm] + hydron [periplasm] ⇌ cytidine [cytosol] + hydron [cytosol]
   Genes: GAP

15. Ferroxamine (minus Fe3) secretion (to extracellular)
   Ferroxamine minus Fe(3) [periplasm] + hydron [periplasm] → Ferroxamine minus Fe(3) [extracellular space] + hydron [cytosol]

16. Fe(III)hydroxamate unloaded secretion (extracellular)
   Fe(III)hydoxamate, unloaded [periplasm] + hydron [periplasm] → Fe(III)hydoxamate, unloaded [extracellular space] + hydron [cytosol]

17. Ferroxamine (minus Fe3) secretion (to periplasm)
   Ferroxamine minus Fe(3) [cytosol] + hydron [periplasm] → Ferroxamine minus Fe(3) [periplasm] + hydron [cytosol]

18. Ferrichrome (minus Fe) secretion (to periplasm)
   Ferrichrome minus Fe(III) [cytosol] + hydron [periplasm] → Ferrichrome minus Fe(III) [periplasm] + hydron [cytosol]

19. Ferrichrome (minus Fe) secretion (to extracellular)
   Ferrichrome minus Fe(III) [periplasm] + hydron [periplasm] → Ferrichrome minus Fe(III) [extracellular space] + hydron [cytosol]

20. Nitrite Reductase (Ubiquinole-8, periplasm)
   2 hydron [periplasm] + nitrite [periplasm] + 3 ubiquinol-8 [cytosol] → 2 H2O [periplasm] + ammonium [periplasm] + 3 ubiquinone-8 [cytosol]
   Genes: HACGFLCL_05143 and HACGFLCL_05142 and HACGFLCL_05141 and HACGFLCL_05140

21. GlcNAc-anhMurNAc tripeptide transport in via proton symport (periplasm)
   N-Acetyl-D-glucosamine(anhydrous)N-Acetylmuramyl-tripeptide [periplasm] + hydron [periplasm] → N-Acetyl-D-glucosamine(anhydrous)N-Acetylmuramyl-tripeptide [cytosol] + hydron [cytosol]
   Genes: HACGFLCL_04306

22. GlcNAc-anhMurNAc tetrapeptide transport in via proton symport (periplasm)
   N-Acetyl-D-glucosamine(anhydrous)N-Acetylmuramyl-tetrapeptide [periplasm] + hydron [periplasm] → N-Acetyl-D-glucosamine(anhydrous)N-Acetylmuramyl-tetrapeptide [cytosol] + hydron [cytosol]
   Genes: HACGFLCL_04306

23. GlcNAc-anhMurNAc transport in via proton symport (periplasm)
   N-Acetyl-D-glucosamine(anhydrous)N-Acetylmuramic acid [periplasm] + hydron [periplasm] → N-Acetyl-D-glucosamine(anhydrous)N-Acetylmuramic acid [cytosol] + hydron [cytosol]
   Genes: HACGFLCL_04306

24. Coprogen unloaded secretion
   Coprogen unloaded (no Fe(III)) [cytosol] + hydron [periplasm] → Coprogen unloaded (no Fe(III)) [periplasm] + hydron [cytosol]

25. Coprogen unloaded secretion (extracellular)
   Coprogen unloaded (no Fe(III)) [periplasm] + hydron [periplasm] → Coprogen unloaded (no Fe(III)) [extracellular space] + hydron [cytosol]

26. Ferrichrome transport via ton system (extracellular)
   Ferrichrome [extracellular space] + hydron [periplasm] → Ferrichrome [periplasm] + hydron [cytosol]
   Genes: HACGFLCL_03119 and HACGFLCL_00806 and HACGFLCL_00805 and HACGFLCL_04672

27. Ferrichrome transport via ABC system (periplasm)
   ATP(4-) [cytosol] + Ferrichrome [periplasm] + H2O [cytosol] → ADP(3-) [cytosol] + Ferrichrome [cytosol] + hydron [cytosol] + phosphate [cytosol]
   Genes: HACGFLCL_04669 and HACGFLCL_04670 and HACGFLCL_04671

28. Aerobactin transport via ton system (extracellular)
   Aerobactin [extracellular space] + hydron [periplasm] → Aerobactin [periplasm] + hydron [cytosol]

29. Aerobactin transport via ABC system (periplasm)
   Aerobactin [periplasm] + ATP(4-) [cytosol] + H2O [cytosol] → ADP(3-) [cytosol] + Aerobactin [cytosol] + hydron [cytosol] + phosphate [cytosol]
   Genes: HACGFLCL_04671 and HACGFLCL_04669 and HACGFLCL_04670

30. Fe(III)hydroxamine transport via ton system (extracellular)
   Fe(III)hydroxamate [extracellular space] + hydron [periplasm] → Fe(III)hydroxamate [periplasm] + hydron [cytosol]
   Genes: HACGFLCL_03119 and HACGFLCL_00806 and HACGFLCL_00805 and HACGFLCL_04672

31. Ferric-dicitrate transport via ABC system (periplasm)
   ATP(4-) [cytosol] + Fe(III)hydroxamate [periplasm] + H2O [cytosol] → ADP(3-) [cytosol] + Fe(III)hydroxamate [cytosol] + hydron [cytosol] + phosphate [cytosol]
   Genes: HACGFLCL_04671 and HACGFLCL_04670 and HACGFLCL_04669

32. Fe(III)hydroxamate unloaded secretion
   Fe(III)hydoxamate, unloaded [cytosol] + hydron [periplasm] → Fe(III)hydoxamate, unloaded [periplasm] + hydron [cytosol]

33. Ferric 2,3-dihydroxybenzoylserine transport via ton system (extracellular)
   Ferric 2,3-dihydroxybenzoylserine [extracellular space] + hydron [periplasm] → Ferric 2,3-dihydroxybenzoylserine [periplasm] + hydron [cytosol]
   Genes: (HACGFLCL_03119 and HACGFLCL_00806 and HACGFLCL_00805 and HACGFLCL_03896) or (HACGFLCL_03119 and HACGFLCL_00806 and HACGFLCL_00805 and HACGFLCL_01752)

34. Ferroxamine transport via ton system (extracellular)
   Generic ferrioxamine-Fe-III [extracellular space] + hydron [periplasm] → Generic ferrioxamine-Fe-III [periplasm] + hydron [cytosol]
   Genes: HACGFLCL_04672 and HACGFLCL_03119 and HACGFLCL_00806 and HACGFLCL_00805

35. Ferroxamine transport via ABC system (periplasm)
   ATP(4-) [cytosol] + Generic ferrioxamine-Fe-III [periplasm] + H2O [cytosol] → ADP(3-) [cytosol] + Generic ferrioxamine-Fe-III [cytosol] + hydron [cytosol] + phosphate [cytosol]
   Genes: HACGFLCL_04670 and HACGFLCL_04669 and HACGFLCL_04671

36. 2,3-diaminopropionate transport in via proton symport
   2,3-diaminopropionate [periplasm] + hydron [periplasm] → 2,3-diaminopropionate [cytosol] + hydron [cytosol]

37. Fusidic acid transport via TolC system
   Fusidic acid [periplasm] + hydron [periplasm] → Fusidic acid [extracellular space] + hydron [cytosol]
   Genes: (HACGFLCL_04277 and HACGFLCL_00774 and HACGFLCL_04278) or (HACGFLCL_04277 and HACGFLCL_00774 and HACGFLCL_01378)

38. Fusidic acid transport via diffusion (extracellular to periplasm)
   Fusidic acid [extracellular space] ⇌ Fusidic acid [periplasm]
   Genes: HACGFLCL_01690 or HACGFLCL_03765 or HACGFLCL_02953 or HACGFLCL_04556

39. Indole transport via proton symport, irreversible (periplasm)
   hydron [periplasm] + 3H-indole [periplasm] → hydron [cytosol] + 3H-indole [cytosol]
   Genes: HACGFLCL_00652

40. 1-O-methyl-Beta-D-glucuronate transport via proton symport (periplasm)
   hydron [periplasm] + 1-O-methyl-Beta-D-glucuronate [periplasm] → hydron [cytosol] + 1-O-methyl-Beta-D-glucuronate [cytosol]
   Genes: HACGFLCL_02556

41. Ferric-dicitrate transport via ton system (extracellular)
   Fe(III)dicitrate [extracellular space] + hydron [periplasm] → Fe(III)dicitrate [periplasm] + hydron [cytosol]
   Genes: GAP

42. Iron transport from ferric-dicitrate via ABC system (periplasm)
   ATP(4-) [cytosol] + Fe(III)dicitrate [periplasm] + H2O [cytosol] → ADP(3-) [cytosol] + 2 citrate(3-) [cytosol] + iron(3+) [cytosol] + hydron [cytosol] + phosphate [cytosol]
   Genes: GAP

43. Nitrate reductase (Menaquinol-8) (periplasm)
   menaquinol-8 [cytosol] + nitrate [periplasm] → H2O [periplasm] + menaquinone-8 [cytosol] + nitrite [periplasm]
   Genes: HACGFLCL_01700 and HACGFLCL_01703 and HACGFLCL_01704

44. L-ascorbate transport via PEP:Pyr PTS (periplasm)
   L-ascorbic acid [periplasm] + phosphonatoenolpyruvate [cytosol] → L-ascorbate-6-phosphate [cytosol] + pyruvate [cytosol]
   Genes: HACGFLCL_05013 and HACGFLCL_05015 and HACGFLCL_01424 and HACGFLCL_01423 and HACGFLCL_05014

45. Maltotriose transport via diffusion (extracellular to periplasm) irreversible
   Maltotriose [extracellular space] → Maltotriose [periplasm]
   Genes: HACGFLCL_05194

46. Maltotriose transport via ABC system (periplasm)
   ATP(4-) [cytosol] + H2O [cytosol] + Maltotriose [periplasm] → ADP(3-) [cytosol] + hydron [cytosol] + Maltotriose [cytosol] + phosphate [cytosol]
   Genes: HACGFLCL_05197 and HACGFLCL_05195 and HACGFLCL_05198 and HACGFLCL_05199

47. MaltotetraoseMaltotriose transport via diffusion (extracellular to periplasm) irreversible
   Maltotetraose [extracellular space] → Maltotetraose [periplasm]
   Genes: HACGFLCL_05194

48. Maltotetraose transport via ABC system (periplasm)
   ATP(4-) [cytosol] + H2O [cytosol] + Maltotetraose [periplasm] → ADP(3-) [cytosol] + hydron [cytosol] + Maltotetraose [cytosol] + phosphate [cytosol]
   Genes: HACGFLCL_05198 and HACGFLCL_05199 and HACGFLCL_05197 and HACGFLCL_05195

49. MaltopentaoseMaltotriose transport via diffusion (extracellular to periplasm) irreversible
   Maltopentaose [extracellular space] → Maltopentaose [periplasm]
   Genes: HACGFLCL_05194

50. Maltopentaose transport via ABC system (periplasm)
   ATP(4-) [cytosol] + H2O [cytosol] + Maltopentaose [periplasm] → ADP(3-) [cytosol] + hydron [cytosol] + Maltopentaose [cytosol] + phosphate [cytosol]
   Genes: HACGFLCL_05195 and HACGFLCL_05199 and HACGFLCL_05198 and HACGFLCL_05197

51. Thiosulfate transport via diffusion (extracellular to periplasm)
   Thiosulfate [extracellular space] ⇌ Thiosulfate [periplasm]
   Genes: HACGFLCL_04556 or HACGFLCL_03765 or HACGFLCL_02953 or HACGFLCL_01690

52. Thiosulfate transport via ABC system (periplasm)
   ATP(4-) [cytosol] + H2O [cytosol] + Thiosulfate [periplasm] → ADP(3-) [cytosol] + hydron [cytosol] + phosphate [cytosol] + Thiosulfate [cytosol]
   Genes: (HACGFLCL_01417 and HACGFLCL_01418 and HACGFLCL_01416 and HACGFLCL_05328) or (HACGFLCL_01418 and HACGFLCL_01415 and HACGFLCL_01416 and HACGFLCL_01417)

53. Lipid (cold) A transport via ABC system (periplasm)
   ATP(4-) [cytosol] + H2O [cytosol] + Cold adapted KDO(2)-lipid (A) [cytosol] → ADP(3-) [cytosol] + hydron [cytosol] + Cold adapted KDO(2)-lipid (A) [periplasm] + phosphate [cytosol]
   Genes: HACGFLCL_03780

54. Cold lipid A transport via ABC system (periplasm to extracellular)
   ATP(4-) [cytosol] + H2O [cytosol] + Cold adapted KDO(2)-lipid (A) [periplasm] → ADP(3-) [cytosol] + hydron [cytosol] + Cold adapted KDO(2)-lipid (A) [extracellular space] + phosphate [cytosol]
   Genes: HACGFLCL_04950 and HACGFLCL_04951 and HACGFLCL_00614 and HACGFLCL_00612 and HACGFLCL_00613 and HACGFLCL_04764 and HACGFLCL_04109

55. D-methionine transport via diffusion (extracellular to periplasm)
   D-Methionine [extracellular space] ⇌ D-Methionine [periplasm]
   Genes: HACGFLCL_04556 or HACGFLCL_03765 or HACGFLCL_02953 or HACGFLCL_01690

56. D-methionine transport via ABC system (periplasm)
   ATP(4-) [cytosol] + H2O [cytosol] + D-Methionine [periplasm] → ADP(3-) [cytosol] + hydron [cytosol] + D-Methionine [cytosol] + phosphate [cytosol]
   Genes: HACGFLCL_04624 and HACGFLCL_04623 and HACGFLCL_04625

57. 1,4-alpha-D-glucan transport via diffusion (extracellular to periplasm) irreversible
   1,4-alpha-D-glucan [extracellular space] → 1,4-alpha-D-glucan [periplasm]
   Genes: HACGFLCL_05194

58. 1,4-alpha-D-glucan transport via ABC system (periplasm)
   1,4-alpha-D-glucan [periplasm] + ATP(4-) [cytosol] + H2O [cytosol] → 1,4-alpha-D-glucan [cytosol] + ADP(3-) [cytosol] + hydron [cytosol] + phosphate [cytosol]
   Genes: HACGFLCL_05199 and HACGFLCL_05197 and HACGFLCL_05195 and HACGFLCL_05198

59. LalaDgluMdapDala (pentapeptide) transport via diffusion (extracellular to periplasm)
   L-alanine-D-glutamate-meso-2,6-diaminoheptanedioate-D-alanine [extracellular space] ⇌ L-alanine-D-glutamate-meso-2,6-diaminoheptanedioate-D-alanine [periplasm]
   Genes: HACGFLCL_04556 or HACGFLCL_03765 or HACGFLCL_02953 or HACGFLCL_01690

60. Tetrapeptide (LalaDgluMdapDala) transport via ABC system (periplasm)
   L-alanine-D-glutamate-meso-2,6-diaminoheptanedioate-D-alanine [periplasm] + ATP(4-) [cytosol] + H2O [cytosol] → L-alanine-D-glutamate-meso-2,6-diaminoheptanedioate-D-alanine [cytosol] + ADP(3-) [cytosol] + hydron [cytosol] + phosphate [cytosol]
   Genes: (HACGFLCL_03128 and HACGFLCL_03124 and HACGFLCL_03127 and HACGFLCL_03126 and HACGFLCL_03125) or (HACGFLCL_01727 and HACGFLCL_01724 and HACGFLCL_01726 and HACGFLCL_01725)

61. LalaDgluMdap (tripeptide) transport via diffusion (extracellular to periplasm)
   L-alanine-D-glutamate-meso-2,6-diaminoheptanedioate [extracellular space] ⇌ L-alanine-D-glutamate-meso-2,6-diaminoheptanedioate [periplasm]
   Genes: HACGFLCL_04556 or HACGFLCL_03765 or HACGFLCL_02953 or HACGFLCL_01690

62. Tripeptide (LalaDgluMdap) transport via ABC system (periplasm)
   L-alanine-D-glutamate-meso-2,6-diaminoheptanedioate [periplasm] + ATP(4-) [cytosol] + H2O [cytosol] → L-alanine-D-glutamate-meso-2,6-diaminoheptanedioate [cytosol] + ADP(3-) [cytosol] + hydron [cytosol] + phosphate [cytosol]
   Genes: (HACGFLCL_03126 and HACGFLCL_03124 and HACGFLCL_03127 and HACGFLCL_02970 and HACGFLCL_03125) or (HACGFLCL_01727 and HACGFLCL_01724 and HACGFLCL_01726 and HACGFLCL_01725) or (HACGFLCL_03126 and HACGFLCL_03124 and HACGFLCL_03125 and HACGFLCL_03127 and HACGFLCL_03128)

63. GlcNAc-anhMurNAc transport via diffusion (extracellular to periplasm)
   N-Acetyl-D-glucosamine(anhydrous)N-Acetylmuramic acid [extracellular space] ⇌ N-Acetyl-D-glucosamine(anhydrous)N-Acetylmuramic acid [periplasm]
   Genes: HACGFLCL_04556 or HACGFLCL_03765 or HACGFLCL_02953 or HACGFLCL_01690

64. Transport (cytoplasm to periplasm)
   Undecaprenyl phosphate-4-amino-4-deoxy-L-arabinose [cytosol] → Undecaprenyl phosphate-4-amino-4-deoxy-L-arabinose [periplasm]
   Genes: HACGFLCL_01648 and HACGFLCL_01649

65. 2-Acyl-sn-glycero-3-phosphoethanolamine (n-C12:0) transporter via facilitated diffusion (periplasm)
   2-Acyl-sn-glycero-3-phosphoethanolamine (n-C12:0) [periplasm] → 2-Acyl-sn-glycero-3-phosphoethanolamine (n-C12:0) [cytosol]
   Genes: HACGFLCL_00997

66. 2-Acyl-sn-glycero-3-phosphatidate (n-C12:0) transporter via facilitated diffusion (periplasm)
   2-dodecanoyl-sn-glycerol 3-phosphate [periplasm] → 2-dodecanoyl-sn-glycerol 3-phosphate [cytosol]
   Genes: HACGFLCL_00997

67. 2-Acyl-sn-glycero-3-phosphoglycerol (n-C18:0) transporter via facilitated diffusion (periplasm)
   2-Acyl-sn-glycero-3-phosphoglycerol (n-C18:0) [periplasm] → 2-Acyl-sn-glycero-3-phosphoglycerol (n-C18:0) [cytosol]
   Genes: HACGFLCL_00997

68. 2-Acyl-sn-glycero-3-phosphoglycerol (n-C14:1) transporter via facilitated diffusion (periplasm)
   2-Acyl-sn-glycero-3-phosphoglycerol (n-C14:1) [periplasm] → 2-Acyl-sn-glycero-3-phosphoglycerol (n-C14:1) [cytosol]
   Genes: HACGFLCL_00997

69. 2-Acyl-sn-glycero-3-phosphoglycerol (n-C16:1) transporter via facilitated diffusion (periplasm)
   2-Acyl-sn-glycero-3-phosphoglycerol (n-C16:1) [periplasm] → 2-Acyl-sn-glycero-3-phosphoglycerol (n-C16:1) [cytosol]
   Genes: HACGFLCL_00997

70. 2-Acyl-sn-glycero-3-phosphoglycerol (n-C18:1) transporter via facilitated diffusion (periplasm)
   2-Acyl-sn-glycero-3-phosphoglycerol (n-C18:1) [periplasm] → 2-Acyl-sn-glycero-3-phosphoglycerol (n-C18:1) [cytosol]
   Genes: HACGFLCL_00997

71. Phosphatidylglycerol transport via ABC system (n-C16:1, periplasm)
   ATP(4-) [cytosol] + H2O [cytosol] + Phosphatidylglycerol (dihexadec-9-enoyl, n-C16:1) [cytosol] → ADP(3-) [cytosol] + hydron [cytosol] + Phosphatidylglycerol (dihexadec-9-enoyl, n-C16:1) [periplasm] + phosphate [cytosol]
   Genes: HACGFLCL_03780

72. Phosphatidylglycerophosphate transport via ABC system (n-C12:0, periplasm)
   ATP(4-) [cytosol] + H2O [cytosol] + Phosphatidylglycerophosphate (didodecanoyl, n-C12:0) [cytosol] → ADP(3-) [cytosol] + hydron [cytosol] + Phosphatidylglycerophosphate (didodecanoyl, n-C12:0) [periplasm] + phosphate [cytosol]
   Genes: HACGFLCL_03780

73. Phosphatidylglycerophosphate transport via ABC system (n-C16:1, periplasm)
   ATP(4-) [cytosol] + H2O [cytosol] + Phosphatidylglycerophosphate (dihexadec-9-enoyl, n-C16:1) [cytosol] → ADP(3-) [cytosol] + hydron [cytosol] + Phosphatidylglycerophosphate (dihexadec-9-enoyl, n-C16:1) [periplasm] + phosphate [cytosol]
   Genes: HACGFLCL_03780

74. Phosphatidylglycerophosphate transport via ABC system (n-C18:1, periplasm)
   ATP(4-) [cytosol] + H2O [cytosol] + Phosphatidylglycerophosphate (dioctadec-11-enoyl, n-C18:1) [cytosol] → ADP(3-) [cytosol] + hydron [cytosol] + Phosphatidylglycerophosphate (dioctadec-11-enoyl, n-C18:1) [periplasm] + phosphate [cytosol]
   Genes: HACGFLCL_03780

75. Phosphatidate transport via ABC system (n-C12:0, periplasm)
   ATP(4-) [cytosol] + H2O [cytosol] + 1,2-didodecanoyl-sn-glycerol 3-phosphate [cytosol] → ADP(3-) [cytosol] + hydron [cytosol] + 1,2-didodecanoyl-sn-glycerol 3-phosphate [periplasm] + phosphate [cytosol]
   Genes: HACGFLCL_03780

76. Phosphatidate transport via ABC system (n-C18:1, periplasm)
   ATP(4-) [cytosol] + H2O [cytosol] + 1,2-dioctadec-11-enoyl-sn-glycerol 3-phosphate [cytosol] → ADP(3-) [cytosol] + hydron [cytosol] + 1,2-dioctadec-11-enoyl-sn-glycerol 3-phosphate [periplasm] + phosphate [cytosol]
   Genes: HACGFLCL_03780

77. 2-Acyl-sn-glycero-3-phosphoglycerol (n-C14:0) transporter via facilitated diffusion (periplasm)
   2-Acyl-sn-glycero-3-phosphoglycerol (n-C14:0) [periplasm] → 2-Acyl-sn-glycero-3-phosphoglycerol (n-C14:0) [cytosol]
   Genes: HACGFLCL_00997

78. 2-Acyl-sn-glycero-3-phosphoglycerol (n-C16:0) transporter via facilitated diffusion (periplasm)
   2-Acyl-sn-glycero-3-phosphoglycerol (n-C16:0) [periplasm] → 2-Acyl-sn-glycero-3-phosphoglycerol (n-C16:0) [cytosol]
   Genes: HACGFLCL_00997

79. Phosphatidylglycerol transport via ABC system (n-C16:0, periplasm)
   ATP(4-) [cytosol] + H2O [cytosol] + Phosphatidylglycerol (dihexadecanoyl, n-C16:0) [cytosol] → ADP(3-) [cytosol] + hydron [cytosol] + Phosphatidylglycerol (dihexadecanoyl, n-C16:0) [periplasm] + phosphate [cytosol]
   Genes: HACGFLCL_03780

80. Phosphatidylglycerophosphate transport via ABC system (n-C14:0, periplasm)
   ATP(4-) [cytosol] + H2O [cytosol] + Phosphatidylglycerophosphate (ditetradecanoyl, n-C14:0) [cytosol] → ADP(3-) [cytosol] + hydron [cytosol] + Phosphatidylglycerophosphate (ditetradecanoyl, n-C14:0) [periplasm] + phosphate [cytosol]
   Genes: HACGFLCL_03780

81. Maltohexaose transport via diffusion (extracellular to periplasm) irreversible
   Maltohexaose [extracellular space] → Maltohexaose [periplasm]
   Genes: HACGFLCL_05194

82. Maltohexaose transport via ABC system (periplasm)
   ATP(4-) [cytosol] + H2O [cytosol] + Maltohexaose [periplasm] → ADP(3-) [cytosol] + hydron [cytosol] + Maltohexaose [cytosol] + phosphate [cytosol]
   Genes: HACGFLCL_05197 and HACGFLCL_05199 and HACGFLCL_05198 and HACGFLCL_05195

83. 2,3-diaminopropionate transport via diffusion
   2,3-diaminopropionate [extracellular space] ⇌ 2,3-diaminopropionate [periplasm]
   Genes: HACGFLCL_04556 or HACGFLCL_03765 or HACGFLCL_02953 or HACGFLCL_01690

84. Murein polymerizing transglycosylase
   2 undecaprenyldiphospho-N-acetyl-(N-acetylglucosaminyl)muramoyl-L-alanyl-D-gamma-glutamyl-meso-2,6-diaminopimeloyl-D-alanyl-D-alanine(4-) [cytosol] → 2 hydron [cytosol] + Two linked disacharide pentapeptide murein units (uncrosslinked, middle of chain) [periplasm] + 2 ditrans,polycis-undecaprenyl diphosphate(3-) [cytosol]
   Genes: (HACGFLCL_03452 and HACGFLCL_04731 and HACGFLCL_00605) or (HACGFLCL_00443 and HACGFLCL_03452 and HACGFLCL_04731) or (HACGFLCL_01322 and HACGFLCL_03452 and HACGFLCL_04731) or (HACGFLCL_04673 and HACGFLCL_03452 and HACGFLCL_04731)

85. Murein polymerizing transglycosylase 2 (three linked units)
   Two linked disacharide pentapeptide murein units (uncrosslinked, middle of chain) [periplasm] + undecaprenyldiphospho-N-acetyl-(N-acetylglucosaminyl)muramoyl-L-alanyl-D-gamma-glutamyl-meso-2,6-diaminopimeloyl-D-alanyl-D-alanine(4-) [cytosol] → hydron [cytosol] + Three linked disacharide pentapeptide murein units (uncrosslinked, middle of chain) [periplasm] + ditrans,polycis-undecaprenyl diphosphate(3-) [cytosol]
   Genes: (HACGFLCL_04673 and HACGFLCL_03452 and HACGFLCL_04731) or (HACGFLCL_03452 and HACGFLCL_04731 and HACGFLCL_00605) or (HACGFLCL_00443 and HACGFLCL_03452 and HACGFLCL_04731) or (HACGFLCL_01322 and HACGFLCL_03452 and HACGFLCL_04731)

86. glucose transport via diffusion (extracellular to periplasm)
   D-glucopyranose [extracellular space] ⇌ D-glucopyranose [periplasm]
   Genes: HACGFLCL_04556 or HACGFLCL_03765 or HACGFLCL_02953 or HACGFLCL_01690

87. Core oligosaccharide lipid A transport via ABC system (periplasm)
   ATP(4-) [cytosol] + Core oligosaccharide lipid A [cytosol] + H2O [cytosol] → ADP(3-) [cytosol] + Core oligosaccharide lipid A [periplasm] + hydron [cytosol] + phosphate [cytosol]
   Genes: HACGFLCL_03780

88. Core oligosaccharide lipid A transport via ABC system (periplasm to extracellular)
   ATP(4-) [cytosol] + Core oligosaccharide lipid A [periplasm] + H2O [cytosol] → ADP(3-) [cytosol] + Core oligosaccharide lipid A [extracellular space] + hydron [cytosol] + phosphate [cytosol]
   Genes: HACGFLCL_04109 and HACGFLCL_00613 and HACGFLCL_04950 and HACGFLCL_00612 and HACGFLCL_00614 and HACGFLCL_04764 and HACGFLCL_04951

89. Phosphatidylethanolamine transport via ABC system (n-C14:1, periplasm)
   ATP(4-) [cytosol] + H2O [cytosol] + Phosphatidylethanolamine (ditetradec-7-enoyl, n-C14:1) [cytosol] → ADP(3-) [cytosol] + hydron [cytosol] + Phosphatidylethanolamine (ditetradec-7-enoyl, n-C14:1) [periplasm] + phosphate [cytosol]
   Genes: HACGFLCL_03780

90. Phosphatidylethanolamine transport via ABC system (n-C16:1, periplasm)
   ATP(4-) [cytosol] + H2O [cytosol] + Phosphatidylethanolamine (dihexadec-9enoyl, n-C16:1) [cytosol] → ADP(3-) [cytosol] + hydron [cytosol] + Phosphatidylethanolamine (dihexadec-9enoyl, n-C16:1) [periplasm] + phosphate [cytosol]
   Genes: HACGFLCL_03780

91. Phosphatidylglycerol transport via ABC system (n-C14:0, periplasm)
   ATP(4-) [cytosol] + H2O [cytosol] + Phosphatidylglycerol (ditetradecanoyl, n-C14:0) [cytosol] → ADP(3-) [cytosol] + hydron [cytosol] + Phosphatidylglycerol (ditetradecanoyl, n-C14:0) [periplasm] + phosphate [cytosol]
   Genes: HACGFLCL_03780

92. Phosphatidylglycerol transport via ABC system (n-C14:1, periplasm)
   ATP(4-) [cytosol] + H2O [cytosol] + Phosphatidylglycerol (ditetradec-7-enoyl, n-C14:1) [cytosol] → ADP(3-) [cytosol] + hydron [cytosol] + Phosphatidylglycerol (ditetradec-7-enoyl, n-C14:1) [periplasm] + phosphate [cytosol]
   Genes: HACGFLCL_03780

93. Phosphatidylglycerol transport via ABC system (n-C18:0, periplasm)
   ATP(4-) [cytosol] + H2O [cytosol] + Phosphatidylglycerol (dioctadecanoyl, n-C18:0) [cytosol] → ADP(3-) [cytosol] + hydron [cytosol] + Phosphatidylglycerol (dioctadecanoyl, n-C18:0) [periplasm] + phosphate [cytosol]
   Genes: HACGFLCL_03780

94. Phosphatidylglycerol transport via ABC system (n-C18:1, periplasm)
   ATP(4-) [cytosol] + H2O [cytosol] + Phosphatidylglycerol (dioctadec-11-enoyl, n-C18:1) [cytosol] → ADP(3-) [cytosol] + hydron [cytosol] + Phosphatidylglycerol (dioctadec-11-enoyl, n-C18:1) [periplasm] + phosphate [cytosol]
   Genes: HACGFLCL_03780

95. Phosphatidylglycerophosphate transport via ABC system (n-C14:1, periplasm)
   ATP(4-) [cytosol] + H2O [cytosol] + Phosphatidylglycerophosphate (ditetradec-7-enoyl, n-C14:1) [cytosol] → ADP(3-) [cytosol] + hydron [cytosol] + Phosphatidylglycerophosphate (ditetradec-7-enoyl, n-C14:1) [periplasm] + phosphate [cytosol]
   Genes: HACGFLCL_03780

96. Phosphatidylglycerophosphate transport via ABC system (n-C16:0, periplasm)
   ATP(4-) [cytosol] + H2O [cytosol] + Phosphatidylglycerophosphate (dihexadecanoyl, n-C16:0) [cytosol] → ADP(3-) [cytosol] + hydron [cytosol] + Phosphatidylglycerophosphate (dihexadecanoyl, n-C16:0) [periplasm] + phosphate [cytosol]
   Genes: HACGFLCL_03780

97. Phosphatidylglycerophosphate transport via ABC system (n-C18:0, periplasm)
   ATP(4-) [cytosol] + H2O [cytosol] + Phosphatidylglycerophosphate (dioctadecanoyl, n-C18:0) [cytosol] → ADP(3-) [cytosol] + hydron [cytosol] + Phosphatidylglycerophosphate (dioctadecanoyl, n-C18:0) [periplasm] + phosphate [cytosol]
   Genes: HACGFLCL_03780

98. Phosphatidylglycerol transport via ABC system (n-C12:0, periplasm)
   ATP(4-) [cytosol] + H2O [cytosol] + Phosphatidylglycerol (didodecanoyl, n-C12:0) [cytosol] → ADP(3-) [cytosol] + hydron [cytosol] + Phosphatidylglycerol (didodecanoyl, n-C12:0) [periplasm] + phosphate [cytosol]
   Genes: HACGFLCL_03780

99. Phosphatidylethanolamine transport via ABC system (n-C14:0, periplasm)
   ATP(4-) [cytosol] + H2O [cytosol] + Phosphatidylethanolamine (ditetradecanoyl, n-C14:0) [cytosol] → ADP(3-) [cytosol] + hydron [cytosol] + Phosphatidylethanolamine (ditetradecanoyl, n-C14:0) [periplasm] + phosphate [cytosol]
   Genes: HACGFLCL_03780

100. 2-Acyl-sn-glycero-3-phosphoethanolamine (n-C14:1) transporter via facilitated diffusion (periplasm)
   2-Acyl-sn-glycero-3-phosphoethanolamine (n-C14:1) [periplasm] → 2-Acyl-sn-glycero-3-phosphoethanolamine (n-C14:1) [cytosol]
   Genes: HACGFLCL_00997

101. 2-Acyl-sn-glycero-3-phosphoethanolamine (n-C16:1) transporter via facilitated diffusion (periplasm)
   2-Acyl-sn-glycero-3-phosphoethanolamine (n-C16:1) [periplasm] → 2-Acyl-sn-glycero-3-phosphoethanolamine (n-C16:1) [cytosol]
   Genes: HACGFLCL_00997

102. 2-Acyl-sn-glycero-3-phosphatidate (n-C16:1) transporter via facilitated diffusion (periplasm)
   2-hexadec-9-enoyl-sn-glycerol 3-phosphate [periplasm] → 2-hexadec-9-enoyl-sn-glycerol 3-phosphate [cytosol]
   Genes: HACGFLCL_00997

103. 2-Acyl-sn-glycero-3-phosphatidate (n-C18:1) transporter via facilitated diffusion (periplasm)
   2-octadec-11-enoyl-sn-glycerol 3-phosphate [periplasm] → 2-octadec-11-enoyl-sn-glycerol 3-phosphate [cytosol]
   Genes: HACGFLCL_00997

104. 2-Acyl-sn-glycero-3-phosphoglycerol (n-C12:0) transporter via facilitated diffusion (periplasm)
   2-Acyl-sn-glycero-3-phosphoglycerol (n-C12:0) [periplasm] → 2-Acyl-sn-glycero-3-phosphoglycerol (n-C12:0) [cytosol]
   Genes: HACGFLCL_00997

105. Phosphatidate transport via ABC system (n-C14:1, periplasm)
   ATP(4-) [cytosol] + H2O [cytosol] + 1,2-ditetradec-7-enoyl-sn-glycerol 3-phosphate [cytosol] → ADP(3-) [cytosol] + hydron [cytosol] + 1,2-ditetradec-7-enoyl-sn-glycerol 3-phosphate [periplasm] + phosphate [cytosol]
   Genes: HACGFLCL_03780

106. Phosphatidate transport via ABC system (n-C16:1, periplasm)
   ATP(4-) [cytosol] + H2O [cytosol] + 1,2-dihexadec-9-enoyl-sn-glycerol 3-phosphate [cytosol] → ADP(3-) [cytosol] + hydron [cytosol] + 1,2-dihexadec-9-enoyl-sn-glycerol 3-phosphate [periplasm] + phosphate [cytosol]
   Genes: HACGFLCL_03780

107. Phosphatidate transport via ABC system (n-C18:0, periplasm)
   ATP(4-) [cytosol] + H2O [cytosol] + 1,2-dioctadecanoyl-sn-glycerol 3-phosphate [cytosol] → ADP(3-) [cytosol] + hydron [cytosol] + 1,2-dioctadecanoyl-sn-glycerol 3-phosphate [periplasm] + phosphate [cytosol]
   Genes: HACGFLCL_03780

108. Phosphatidylethanolamine transport via ABC system (n-C12:0, periplasm)
   ATP(4-) [cytosol] + H2O [cytosol] + Phosphatidylethanolamine (didodecanoyl, n-C12:0) [cytosol] → ADP(3-) [cytosol] + hydron [cytosol] + Phosphatidylethanolamine (didodecanoyl, n-C12:0) [periplasm] + phosphate [cytosol]
   Genes: HACGFLCL_03780

109. DsbA protein reoxidation reaction (aerobic)
   Periplasmic protein disulfide isomerase I (reduced) [periplasm] + ubiquinone-8 [cytosol] → Periplasmic protein disulfide isomerase I (oxidized) [periplasm] + ubiquinol-8 [cytosol]
   Genes: HACGFLCL_03183 and HACGFLCL_05392

110. Thiol:disulfide reductase (DsbC)
   Protein disulfide isomerase II (oxidized) [periplasm] + Fused thiol:disulfide interchange protein (reduced) [cytosol] → Protein disulfide isomerase II (reduced) [periplasm] + Fused thiol:disulfide interchange protein (oxidized) [cytosol]
   Genes: HACGFLCL_00919 and HACGFLCL_05073

111. 2-Acyl-sn-glycero-3-phosphoethanolamine (n-C18:1) transporter via facilitated diffusion (periplasm)
   2-Acyl-sn-glycero-3-phosphoethanolamine (n-C18:1) [periplasm] → 2-Acyl-sn-glycero-3-phosphoethanolamine (n-C18:1) [cytosol]
   Genes: HACGFLCL_00997

112. 2-Acyl-sn-glycero-3-phosphatidate (n-C14:0) transporter via facilitated diffusion (periplasm)
   2-tetradecanoyl-sn-glycerol 3-phosphate [periplasm] → 2-tetradecanoyl-sn-glycerol 3-phosphate [cytosol]
   Genes: HACGFLCL_00997

113. 2-Acyl-sn-glycero-3-phosphatidate (n-C16:0) transporter via facilitated diffusion (periplasm)
   2-hexadecanoyl-sn-glycerol 3-phosphate [periplasm] → 2-hexadecanoyl-sn-glycerol 3-phosphate [cytosol]
   Genes: HACGFLCL_00997

114. 2-Acyl-sn-glycero-3-phosphatidate (n-C18:0) transporter via facilitated diffusion (periplasm)
   2-octadecanoyl-sn-glycerol 3-phosphate [periplasm] → 2-octadecanoyl-sn-glycerol 3-phosphate [cytosol]
   Genes: HACGFLCL_00997

115. 2-Acyl-sn-glycero-3-phosphatidate (n-C14:1) transporter via facilitated diffusion (periplasm)
   2-tetradec-7-enoyl-sn-glycerol 3-phosphate [periplasm] → 2-tetradec-7-enoyl-sn-glycerol 3-phosphate [cytosol]
   Genes: HACGFLCL_00997

116. Phosphatidylethanolamine transport via ABC system (n-C18:1, periplasm)
   ATP(4-) [cytosol] + H2O [cytosol] + Phosphatidylethanolamine (dioctadec-11-enoyl, n-C18:1) [cytosol] → ADP(3-) [cytosol] + hydron [cytosol] + Phosphatidylethanolamine (dioctadec-11-enoyl, n-C18:1) [periplasm] + phosphate [cytosol]
   Genes: HACGFLCL_03780

117. Thiol:disulfide reductase (DsbG)
   Fused thiol:disulfide interchange protein (reduced) [cytosol] + Periplasmic disulfide isomerase/thiol-disulphide oxidase (oxidized) [periplasm] → Fused thiol:disulfide interchange protein (oxidized) [cytosol] + Periplasmic disulfide isomerase/thiol-disulphide oxidase (reduced) [periplasm]
   Genes: HACGFLCL_04145 and HACGFLCL_05073

118. Arabinose modified core oligosaccharide lipid A transport via ABC system (periplasm to extracellular)
   4-Amino-4-deoxy-L-arabinose modified core oligosaccharide lipid A [periplasm] + ATP(4-) [cytosol] + H2O [cytosol] → 4-Amino-4-deoxy-L-arabinose modified core oligosaccharide lipid A [extracellular space] + ADP(3-) [cytosol] + hydron [cytosol] + phosphate [cytosol]
   Genes: HACGFLCL_04950 and HACGFLCL_04951 and HACGFLCL_00614 and HACGFLCL_00612 and HACGFLCL_00613 and HACGFLCL_04764 and HACGFLCL_04109

119. Enterobacterial common antigen (x4) core oligosaccharide lipid A transport via ABC system (periplasm to extracellular)
   ATP(4-) [cytosol] + (enterobacterial common antigen)x4 core oligosaccharide lipid A [periplasm] + H2O [cytosol] → ADP(3-) [cytosol] + (enterobacterial common antigen)x4 core oligosaccharide lipid A [extracellular space] + hydron [cytosol] + phosphate [cytosol]
   Genes: HACGFLCL_04950 and HACGFLCL_04951 and HACGFLCL_00614 and HACGFLCL_00612 and HACGFLCL_00613 and HACGFLCL_04764 and HACGFLCL_04109

120. Core oligosaccharide lipid A diphosphate transport via ABC system (periplasm to extracellular)
   ATP(4-) [cytosol] + Core oligosaccharide lipid A diphosphate [periplasm] + H2O [cytosol] → ADP(3-) [cytosol] + Core oligosaccharide lipid A diphosphate [extracellular space] + hydron [cytosol] + phosphate [cytosol]
   Genes: HACGFLCL_04950 and HACGFLCL_04951 and HACGFLCL_00614 and HACGFLCL_00612 and HACGFLCL_00613 and HACGFLCL_04764 and HACGFLCL_04109

121. 23dhbsz3 Fe III transport via ABC system periplasm
   ATP(4-) [cytosol] + 2-3-dihydroxybenzoylserine trimer-Fe-III [periplasm] + H2O [cytosol] → ADP(3-) [cytosol] + 2-3-dihydroxybenzoylserine trimer-Fe-III [cytosol] + hydron [cytosol] + phosphate [cytosol]
   Genes: HACGFLCL_04162 and HACGFLCL_04161 and HACGFLCL_04160 and HACGFLCL_04158

122. FAD transporter, periplasm
   FAD [cytosol] → FAD [periplasm]
   Genes: HACGFLCL_02091

123. Transport of poly-?-1,6-N-acetyl-D-glucosamine (poly-?-1,6-N-acetyl-D-glucosamine synthase)
   Poly-?-1,6-N-acetyl-D-glucosamine [cytosol] → Poly-?-1,6-N-acetyl-D-glucosamine [periplasm]
   Genes: HACGFLCL_03606 and HACGFLCL_03605

124. FAD transport, outer membrane
   FAD [periplasm] ⇌ FAD [extracellular space]
   Genes: HACGFLCL_04556 or HACGFLCL_01690 or HACGFLCL_02953 or HACGFLCL_03765

125. 1-O-methyl-Beta-D-glucuronate via diffusion (extracellular)
   1-O-methyl-Beta-D-glucuronate [extracellular space] ⇌ 1-O-methyl-Beta-D-glucuronate [periplasm]
   Genes: HACGFLCL_02953 or HACGFLCL_04556 or HACGFLCL_01690 or HACGFLCL_03765

126. FMN transporter, periplasm
   FMN [cytosol] → FMN [periplasm]
   Genes: HACGFLCL_02091

127. FMN transport, outer membrane
   FMN [periplasm] ⇌ FMN [extracellular space]
   Genes: HACGFLCL_03765 or HACGFLCL_04556 or HACGFLCL_01690 or HACGFLCL_02953

128. manganese transport in via permease (no H+)
   manganese(2+) [cytosol] → manganese(2+) [periplasm]
   Genes: HACGFLCL_02342

129. O16 antigen (x4) core oligosaccharide lipid A transport via ABC system (periplasm to extracellular)
   ATP(4-) [cytosol] + H2O [cytosol] + (O16 antigen)x4 core oligosaccharide lipid A [periplasm] → ADP(3-) [cytosol] + hydron [cytosol] + (O16 antigen)x4 core oligosaccharide lipid A [extracellular space] + phosphate [cytosol]
   Genes: HACGFLCL_04950 and HACGFLCL_04951 and HACGFLCL_00614 and HACGFLCL_00612 and HACGFLCL_00613 and HACGFLCL_04764 and HACGFLCL_04109

130. Phosphoethanolamine lipid A transport via ABC system (periplasm to extracellular)
   ATP(4-) [cytosol] + Phosphoethanolamine KDO(2)-lipid (A) [periplasm] + H2O [cytosol] → ADP(3-) [cytosol] + Phosphoethanolamine KDO(2)-lipid (A) [extracellular space] + hydron [cytosol] + phosphate [cytosol]
   Genes: HACGFLCL_04950 and HACGFLCL_04951 and HACGFLCL_00614 and HACGFLCL_00612 and HACGFLCL_00613 and HACGFLCL_04764 and HACGFLCL_04109

131. O16 antigen (flippase, cytoplasm to periplasm)
   O16 antigen undecaprenyl diphosphate [cytosol] → O16 antigen undecaprenyl diphosphate [periplasm]
   Genes: GAP

132. Phosphoethanolamine lipid IVa transport via vector periplasm to extracellular
   1' Phosphoethanolamin lipidIVa [periplasm] → Periplasmic lipid A binding protein [periplasm] + 1' Phosphoethanolamin lipidIVa [extracellular space]
   Genes: HACGFLCL_02936

Genes: HACGFLCL_04556, HACGFLCL_03765, HACGFLCL_02953, HACGFLCL_01690, HACGFLCL_01417, HACGFLCL_01418, HACGFLCL_01416, HACGFLCL_05328, HACGFLCL_01415, HACGFLCL_01701, HACGFLCL_01704, HACGFLCL_01702, HACGFLCL_01700, HACGFLCL_01703, HACGFLCL_02876, HACGFLCL_02875, HACGFLCL_02877, HACGFLCL_02878, HACGFLCL_03145, HACGFLCL_03142, HACGFLCL_03143, HACGFLCL_03144, HACGFLCL_04670, HACGFLCL_04669, HACGFLCL_04671, HACGFLCL_04161, HACGFLCL_04158, HACGFLCL_04160, HACGFLCL_04162, HACGFLCL_05013, HACGFLCL_05015, HACGFLCL_01424, HACGFLCL_01423, HACGFLCL_05014, HACGFLCL_03420, HACGFLCL_03119, HACGFLCL_00806, HACGFLCL_00805, HACGFLCL_04167, HACGFLCL_05194, HACGFLCL_03780, HACGFLCL_05143, HACGFLCL_05142, HACGFLCL_05141, HACGFLCL_05140, HACGFLCL_03126, HACGFLCL_03124, HACGFLCL_03127, HACGFLCL_02970, HACGFLCL_03125, HACGFLCL_01727, HACGFLCL_01724, HACGFLCL_01726, HACGFLCL_01725, HACGFLCL_03128, HACGFLCL_04306, HACGFLCL_05197, HACGFLCL_05199, HACGFLCL_05198, HACGFLCL_05195, HACGFLCL_04624, HACGFLCL_04623, HACGFLCL_04625, HACGFLCL_04672, HACGFLCL_01422, HACGFLCL_01411, HACGFLCL_01648, HACGFLCL_01649, HACGFLCL_00997, HACGFLCL_03896, HACGFLCL_01752, HACGFLCL_03452, HACGFLCL_04731, HACGFLCL_00605, HACGFLCL_00443, HACGFLCL_01322, HACGFLCL_04673, HACGFLCL_03183, HACGFLCL_05392, HACGFLCL_00919, HACGFLCL_05073, HACGFLCL_04145, HACGFLCL_04950, HACGFLCL_04951, HACGFLCL_00614, HACGFLCL_00612, HACGFLCL_00613, HACGFLCL_04764, HACGFLCL_04109, HACGFLCL_04277, HACGFLCL_00774, HACGFLCL_04278, HACGFLCL_01378, HACGFLCL_02091, HACGFLCL_03606, HACGFLCL_03605, HACGFLCL_00652, HACGFLCL_02556, HACGFLCL_02342, GAP, HACGFLCL_02936